One subsystem of EMBL GEMs Desulfovibrio piger, a genome-scale metabolic model of Desulfovibrio piger: 39 reactions and 40 genes.
The model file names no subsystems; reactions are grouped by the subsystem or pathway that their identifiers have in BiGG, VMH, KEGG or MetaCyc, so a group may be only a fragment of its pathway.

1. Acetaldehyde:ferredoxin oxidoreductase
   Acetaldehyde + H2O + Ferredoxin (oxidized form 4:2) → Acetate + 3 H+ + Ferredoxin (reduced form 4:2)  (cytosol)
   Genes: WP_083575344.1

2. Butyraldehyde:ferredoxin oxidoreductase
   Butanal + H2O + Ferredoxin (oxidized form 4:2) ⇌ Butyrate (n-C4:0) + 3 H+ + Ferredoxin (reduced form 4:2)  (cytosol)
   Genes: WP_083575344.1

3. Pyruvate synthase
   2-Oxobutanoate + CoA + Ferredoxin (oxidized form 4:2) ⇌ CO2 + H+ + Propanoyl-CoA + Ferredoxin (reduced form 4:2)  (cytosol)
   Genes: WP_072336222.1 and WP_072336224.1 and WP_072336227.1 and WP_072336230.1

4. 4-methyl-2-oxopentaoate dehydrogenase (ferredoxin)
   4-Methyl-2-oxopentanoate + CoA + Ferredoxin (oxidized form 4:2) ⇌ CO2 + H+ + Isovaleryl-CoA + Ferredoxin (reduced form 4:2)  (cytosol)
   Genes: WP_072336222.1 and WP_072336224.1 and WP_072336227.1 and WP_072336230.1

5. 3-methyl-2-oxobutanoate dehydrogenase (ferredoxin)
   3-Methyl-2-oxobutanoate + CoA + Ferredoxin (oxidized form 4:2) ⇌ CO2 + H+ + Isobutyryl-CoA + Ferredoxin (reduced form 4:2)  (cytosol)
   Genes: WP_072336222.1 and WP_072336224.1 and WP_072336227.1 and WP_072336230.1

6. 3-methyl-2-oxopentanoate dehydrogenase (ferredoxin)
   (S)-3-Methyl-2-oxopentanoate + CoA + Ferredoxin (oxidized form 4:2) ⇌ CO2 + H+ + 2-Methylbutanoyl-CoA + Ferredoxin (reduced form 4:2)  (cytosol)
   Genes: WP_072336222.1 and WP_072336224.1 and WP_072336227.1 and WP_072336230.1

7. Phosphate acetyltransferase, EC 2.3.1.8
   Phosphate + Propanoyl-CoA → CoA + Propanoyl phosphate  (cytosol)
   Genes: WP_072336328.1

8. Propionate kinase, EC 2.7.2.15
   ADP + Propanoyl phosphate ⇌ ATP + Propionate (n-C3:0)  (cytosol)
   Genes: WP_072336326.1

9. Acetate-CoA ligase (ADP-forming), EC 6.2.1.13
   ATP + CoA + Propionate (n-C3:0) → ADP + Phosphate + Propanoyl-CoA  (cytosol)
   Genes: WP_072334525.1

10. Alcohol dehydrogenase (methanol), EC 1.1.1.244
   Methanol + NAD+ ⇌ Formaldehyde + H+ + NADH  (cytosol)
   Genes: WP_072337335.1

11. Alcohol dehydrogenase (glycerol), EC 1.1.1.72
   D-Glyceraldehyde + H+ + NADH ⇌ Glycerol + NAD+  (cytosol)
   Genes: WP_072334391.1

12. Glycerol kinase, EC 2.7.1.30
   ATP + Glycerol → ADP + Glycerol 3-phosphate + H+  (cytosol)
   Genes: WP_072332030.1

13. Glycerol-3-phosphate dehydrogenase (NADP), EC 1.1.1.94
   Glycerol 3-phosphate + NADP+ ⇌ Dihydroxyacetone phosphate + H+ + NADPH  (cytosol)
   Genes: WP_072336661.1

14. Alcohol dehydrogenase (butanol), EC 1.1.1, 1.1.1.-
   NAD+ + Butanol ⇌ Butanal + H+ + NADH  (cytosol)
   Genes: WP_072334391.1

15. N-acetyl-D-mannosamine kinase, EC 2.7.1.60
   N-Acetyl-D-mannosamine + ATP → N-Acetyl-D-mannosamine 6-phosphate + ADP + H+  (cytosol)

16. N-acetylmannosamine 6-phosphate epimerase, EC 5.1.3.9
   N-Acetyl-D-mannosamine 6-phosphate ⇌ N-Acetyl-D-glucosamine 6-phosphate  (cytosol)

17. L-fucose isomerase, EC 5.3.1.3
   D Arabinose ⇌ D-Ribulose  (cytosol)
   Genes: WP_072333559.1

18. 3,5-cyclic-nucleotide phosphodiesterase
   H2O + Cyclic diguanosine monophosphate → H+ + 5-Phosphoguanylyl(3->5)guanosine  (cytosol)
   Genes: WP_072333468.1 or WP_072334933.1 or WP_072336272.1 or WP_083575307.1 or WP_083575349.1

19. Beta-fructofuranosidase, EC 3.2.1.26
   H2O + Sucrose 6-phosphate → D-Fructose + D-Glucose 6-phosphate  (cytosol)
   Genes: WP_072335116.1

20. Hexokinase (D-fructose:ATP), EC 2.7.1.4
   ATP + D-Fructose → ADP + D-Fructose 6-phosphate + H+  (cytosol)

21. Mannose-6-phosphate isomerase, EC 5.3.1.8
   D-Mannose 6-phosphate ⇌ D-Fructose 6-phosphate  (cytosol)
   Genes: WP_072337268.1

22. Xylose isomerase, EC 5.3.1.5
   D-Glucose ⇌ D-Fructose  (cytosol)

23. Phosphoglucomutase, EC 5.4.2.5
   D-Glucose 1-phosphate ⇌ D-Glucose 6-phosphate  (cytosol)
   Genes: WP_072332937.1 or WP_072334666.1 or WP_072334979.1

24. Galactonate dehydratase, EC 4.2.1.6
   D-Galactonate → 2-Dehydro-3-deoxy-D-galactonate + H2O  (cytosol)
   Genes: WP_072337144.1

25. 2-dehydro-3-deoxygalactonokinase, EC 2.7.1.58
   2-Dehydro-3-deoxy-D-galactonate + ATP → 2-Dehydro-3-deoxy-D-galactonate 6-phosphate + ADP + H+  (cytosol)

26. 2-dehydro-3-deoxy-6-phosphogalactonate aldolase, EC 4.1.2.55
   2-Dehydro-3-deoxy-D-galactonate 6-phosphate ⇌ Glyceraldehyde 3-phosphate + Pyruvate  (cytosol)

27. Hydroxypyruvate reductase (NADH), EC 1.1.1.81
   H+ + Hydroxypyruvate + NADH → (R)-Glycerate + NAD+  (cytosol)
   Genes: WP_072334927.1

28. Methylmalonyl-CoA mutase
   Succinyl-CoA → (S)-Methylmalonyl-CoA  (cytosol)

29. 2-Oxobutanoate formate lyase, EC 2.3.1.54
   2-Oxobutanoate + CoA → Formate + Propanoyl-CoA  (cytosol)
   Genes: WP_072335169.1 and WP_072335172.1

30. Phenylacetate-CoA ligase, EC 6.2.1.30
   ATP + CoA + Phenylacetic acid → AMP + Phenylacetyl-CoA + Diphosphate  (cytosol)
   Genes: WP_072334117.1 or WP_072335708.1 or WP_072337501.1 or WP_083575228.1

31. Phosphoglycolate phosphatase, EC 3.1.3.18
   2-Phosphoglycolate + H2O → Glycolate + Phosphate  (cytosol)
   Genes: WP_072333072.1 or WP_072333908.1 or WP_072334979.1

32. Glycolate oxidase
   Glycolate + Menaquinone 8 → Glyoxylate + Menaquinol 8  (cytosol)
   Genes: WP_072336064.1 and WP_072336737.1

33. Phosphomannomutase, EC 5.4.2.8
   D-Mannose 1-phosphate ⇌ D-Mannose 6-phosphate  (cytosol)
   Genes: WP_072334666.1

34. Mannose 6-phosphate phosphatase
   H2O + D-Mannose 6-phosphate → D-Mannose + Phosphate  (cytosol)
   Genes: WP_072333075.1

35. Hexokinase (D-mannose:ATP), EC 2.7.1.7
   ATP + D-Mannose → ADP + H+ + D-Mannose 6-phosphate  (cytosol)

36. Propanal:ferredoxin oxidoreductase
   H2O + Propanal + Ferredoxin (oxidized form 4:2) → 3 H+ + Propionate (n-C3:0) + Ferredoxin (reduced form 4:2)  (cytosol)
   Genes: WP_083575344.1

37. Phosphopentomutase, EC 5.4.2, 5.4.2.2, 5.4.2.7
   Alpha-D-Ribose 1-phosphate ⇌ Alpha-D-Ribose 5-phosphate  (cytosol)
   Genes: WP_072334666.1

38. Sucrose hydrolyzing enzyme, EC 3.2.1.48
   H2O + Sucrose → D-Fructose + D-Glucose  (cytosol)
   Genes: WP_072335116.1

39. UDPglucose 4-epimerase, EC 5.1.3.2
   UDPglucose ⇌ UDPgalactose  (cytosol)
   Genes: WP_072334414.1 or WP_072334988.1 or WP_072336105.1 or WP_072336839.1

Genes: WP_083575344.1, WP_072334525.1, WP_072337335.1, WP_072334391.1, WP_072333559.1, WP_072333468.1, WP_072334933.1, WP_072336272.1, WP_083575307.1, WP_083575349.1, WP_072335116.1, WP_072336661.1, WP_072337144.1, WP_072336064.1, WP_072336737.1, WP_072332030.1, WP_072334927.1, WP_072337268.1, WP_072333075.1, WP_072335169.1, WP_072335172.1, WP_072334117.1, WP_072335708.1, WP_072337501.1, WP_083575228.1, WP_072333072.1, WP_072333908.1, WP_072334979.1, WP_072332937.1, WP_072334666.1, WP_072336222.1, WP_072336224.1, WP_072336227.1, WP_072336230.1, WP_072336326.1, WP_072336328.1, WP_072334414.1, WP_072334988.1, WP_072336105.1, WP_072336839.1

Subsystem: Alternate Carbon Metabolism